Cobalamin transport and metabolism - Brucella melitensis NI
KEGG pathway bmw04980
Organism: Brucella melitensis NI (Prokaryotes > Bacteria > Alphaproteobacteria > Brucella)
Projected from a reference pathway through KEGG orthologs, so not all of it need apply to this organism.
Class: Organismal Systems > Digestive system

Interactions and regulation (reference wiring, genes placed by orthology):
BMNI_I1879 [MMAB] activates Cob(II)alamin by binding.
Cobamide coenzyme activates BMNI_I1157 [MUT].

Genes:
BMNI_I1879: ATP:cob(I)alamin adenosyltransferase [K00798; EC 2.5.1.17]
BMNI_I1157: methylmalonyl-CoA mutase N-terminal domain-containing protein [K01847; EC 5.4.99.2]
BMNI_I0187: methionine synthase [K00548; EC 2.1.1.13]
